One subsystem of Generated by homology with MetaCyc database (JunGeng/Microbiota-D3), a genome-scale metabolic model of Parabacteroides distasonis ATCC 8503: 7 reactions and 8 genes.

reaction | equation | compartment | EC | gene rule | PMID
carbonic anhydrase;carbonate dehydratase;beta-carbonic anhydrase | hydrogencarbonate + H+ ⇌ CO2 + H2O | system | 4.2.1.1 | WP_011966587.1 | 2433278
4-hydroxybutyryl-CoA synthetase | 4-hydroxybutanoate + ATP + CoA → 4-hydroxybutanoyl-CoA + AMP + diphosphate | system | 6.2.1.40 | WP_005854232.1 | -
propionyl-CoA carboxylase;propionyl CoA carboxylase | ATP + hydrogencarbonate + propanoyl-CoA ⇌ ADP + (S)-methylmalonyl-CoA + H+ + phosphate | system | 6.4.1.3 | FQN59_RS13800 [WP_005855235.1] or FQN59_RS00880 [WP_005857693.1] or FQN59_RS14375 [WP_005861522.1] | -
methylmalonyl-CoA epimerase;DL-methylmalonyl-CoA racemase;methylmalonyl CoA epimerase | (R)-methylmalonyl-CoA ⇌ (S)-methylmalonyl-CoA | system | 5.1.99.1 | mce [WP_005861524.1] | -
methylmalonyl-CoA mutase | (R)-methylmalonyl-CoA ⇌ succinyl-CoA | system | 5.4.99.2 | WP_005854126.1 or WP_011966808.1 | -
acetyl-CoA carboxyltransferase;acetyl-CoA carboxylase;acetyl-CoA carboxytransferase;acetyl/propionyl-coa carboxylase alpha chain;Biotin carboxylase;acetyl CoA carboxytransferase | acetyl-CoA + a [BCCP dimer]-N6-carboxybiotinyl-L-lysine → malonyl-CoA + a [BCCP dimer]-N6-biotinyl-L-lysine | system | 2.1.3.15 | FQN59_RS00880 [WP_005857693.1] | -
biotin carboxylase;Biotin carboxylase | ATP + hydrogencarbonate + a [BCCP dimer]-N6-biotinyl-L-lysine → ADP + H+ + phosphate + a [BCCP dimer]-N6-carboxybiotinyl-L-lysine | system | 6.3.4.14 | FQN59_RS00880 [WP_005857693.1] | -

Subsystem: 3-hydroxypropanoate/4-hydroxybutanate cycle